KBase model GCF_001465295.1: Pyruvate metabolism
Organism: Pseudoalteromonas translucida KMM 520
9 reactions and 13 genes.
The model file names no subsystems; reactions are grouped by the subsystem or pathway that their identifiers have in BiGG, VMH, KEGG or MetaCyc, so a group may be only a fragment of its pathway.

1. phosphate:oxaloacetate carboxy-lyase (adding phosphate;phosphoenolpyruvate-forming) (rxn00251_c0), EC 4.1.1.31
   Phosphate + Oxaloacetate + H+ <-> H2O + CO2 + Phosphoenolpyruvate  (cytosol)
   Genes: PTRA_RS17475

2. oxaloacetate carboxy-lyase (pyruvate-forming) (rxn00162_c0), EC 1.1.1.38, 1.1.1.40, 4.1.1.112
   Oxaloacetate + H+ -> CO2 + Pyruvate  (cytosol)
   Genes: PTRA_RS02790 or PTRA_RS02795 or PTRA_RS02800

3. ATP:pyruvate,water phosphotransferase (rxn00147_c0), EC 2.7.9.2
   H2O + ATP + Pyruvate -> Phosphate + AMP + Phosphoenolpyruvate + 3 H+  (cytosol)
   Genes: PTRA_RS18780

4. (S)-lactaldehyde:NAD+ oxidoreductase (rxn01053_c0), EC 1.2.1.-, 1.2.1.21, 1.2.1.22
   H2O + NAD + L-Lactaldehyde <-> NADH + 2 H+ + L-Lactate  (cytosol)
   Genes: PTRA_RS05430

5. (R)-S-Lactoylglutathione hydrolase (rxn01274_c0), EC 3.1.2.6
   H2O + (R)-S-Lactoylglutathione -> GSH + H+ + D-Lactate  (cytosol)
   Genes: PTRA_RS10460

6. (R)-S-Lactoylglutathione methylglyoxal-lyase (isomerizing) (rxn01834_c0), EC 4.4.1.5
   (R)-S-Lactoylglutathione <-> GSH + 2-Oxopropanal  (cytosol)
   Genes: PTRA_RS05610 and PTRA_RS08525 and PTRA_RS17515

7. acetyl-CoA:glyoxylate C-acetyltransferase (thioester-hydrolysing, carboxymethyl-forming) (rxn00330_c0), EC 2.3.3.9, 4.1.3.2
   H2O + Acetyl-CoA + Glyoxalate -> CoA + H+ + L-Malate  (cytosol)
   Genes: PTRA_RS15900

8. (S)-malate:NAD+ oxidoreductase (decarboxylating) (rxn00159_c0), EC 1.1.1.38, 1.1.1.39
   NAD + L-Malate -> NADH + CO2 + Pyruvate  (cytosol)
   Genes: PTRA_RS08360

9. (S)-Malate:NADP+ oxidoreductase(oxaloacetate-decarboxylating) (rxn00161_c0), EC 1.1.1.40
   NADP + L-Malate -> NADPH + CO2 + Pyruvate  (cytosol)
   Genes: PTRA_RS14205